Gut microbiome atlas model msp_0211: Nitrogen metabolism
Organism: Mediterranea massiliensis (metagenomic species pangenome msp_0211)
7 reactions.
The model file names no subsystems; reactions are grouped by the subsystem or pathway that their identifiers have in BiGG, VMH, KEGG or MetaCyc, so a group may be only a fragment of its pathway.

1. Carbonic acid hydro-lyase, EC 4.2.1.1
   H+ + H2CO3 <=> H2O + CO2  (cytosol)

2. Ammonia:(acceptor) oxidoreductase, EC 1.7.1.10, 1.7.99.1
   NADH + 2 H+ + Hydroxylamine => H2O + NAD + NH3  (cytosol)

3. Nitrile aminohydrolase, EC 3.5.5.1, 3.5.5.2, 3.5.5.5, 3.5.5.7
   2 H2O + R-CN <=> NH3 + Carboxylic acid  (cytosol)

4. ATP:carbamate phosphotransferase, EC 2.7.2.2
   ADP + Carbamoylphosphate => ATP + H+ + Carbamate  (cytosol)

5. reduced ferredoxin:dinitrogen oxidoreductase (ATP-hydrolysing), EC 1.18.6.1
   16 H2O + 16 ATP + N2 + 8 Reducedferredoxin <=> 16 ADP + 16 Phosphate + 2 NH3 + 6 H+ + 8 Oxidizedferredoxin + H2  (cytosol)

6. ammonium-hydroxide:NADP+ oxidoreductase, EC 1.7.1.4
   H2O + 3 NAD + NH4OH => 3 NADH + 3 H+ + Nitrite  (cytosol)

7. ethylnitronate:oxygen 2-oxidoreductase (nitrite-forming), EC 1.13.12.16
   O2 + FMNH2 + Ethylnitronate => H2O + FMN + Acetaldehyde + Nitrite  (cytosol)